Model Exported from COBRA Toolbox (emilpaulitz/PCM): Vitamin B6 metabolism
Organism: an organism or community that the file does not name
4 reactions and 9 genes.

reaction | equation | compartment | EC | gene rule | PMID
R01708: pyridoxine:NADP+ 4-oxidoreductase | NADP+ + Pyridoxine <=> NADPH + H+, proton + Pyridoxal | chloroplast | 1.1.1.65 | lcl_JAMSHJ010000005.1_prot_KAI5405456.1_3251 | -
R05085: O-Phospho-4-hydroxy-L-threonine:2-oxoglutarate aminotransferase | alpha-Ketoglutarate, 2-Oxoglutarate + H+, proton + O-Phospho-4-hydroxy-L-threonine <=> Glutamate + 2-Oxo-3-hydroxy-4-phosphobutanoate | chloroplast | 2.6.1.52 | KIW84_024378 or KIW84_043149 or lcl_JAMSHJ010000002.1_prot_KAI5438617.1_6112 or lcl_JAMSHJ010000004.1_prot_KAI5418808.1_4485 | -
R05086: O-Phospho-4-hydroxy-L-threonine phospho-lyase (adding water) | H2O, water + O-Phospho-4-hydroxy-L-threonine <=> Orthophosphate + 2 H+, proton + 4-Hydroxy-L-threonine | chloroplast | 4.2.3.1 | KIW84_058014 or lcl_JAMSHJ010000004.1_prot_KAI5415236.1_912 or lcl_JAMSHJ010000005.1_prot_KAI5413683.1_11476 | -
R10089: D-ribose 5-phosphate,D-glyceraldehyde 3-phosphate pyridoxal 5'-phosphate-lyase (glutamine-hydrolyzing) | Glutamine + H+, proton + D-Ribose 5-phosphate + Glyceraldehyde 3-phosphate => 3 H2O, water + Orthophosphate + Glutamate + Pyridoxal phosphate | chloroplast | 4.3.3.6 | lcl_JAMSHJ010000001.1_prot_KAI5447654.1_7330 | -